glycerophospholipid metabolism in an organism or community that the file does not name
Subsystem of Model Exported from COBRA Toolbox (emilpaulitz/PCM), a genome-scale metabolic model of an organism or community that the file does not name. It holds 4 reactions.

1. phospholipase D, EC 3.1.4.4
   H2O, water [cytosol] + [GP0101] PC(16:0/18:2(9Z,12Z)) [outerChloroplastEnvelopeMembrane] -> Choline [cytosol] + H+, proton [cytosol] + [GP1001] PA(16:0/18:2(9Z,12Z)), eukaryotic [outerChloroplastEnvelopeMembrane]

2. phospholipase D, EC 3.1.4.4
   H2O, water [cytosol] + [GP0101] PC(18:2(9Z,12Z)/18:2(9Z,12Z)) [outerChloroplastEnvelopeMembrane] -> Choline [cytosol] + H+, proton [cytosol] + [GP1001] PA(18:2(9Z,12Z)/18:2(9Z,12Z)) [outerChloroplastEnvelopeMembrane]

3. sn-Glycerol-3-phosphate:NAD+ 2-oxidoreductase, EC 1.1.1.8
   Nicotinamide adenine dinucleotide - reduced + H+, proton + glycerone phosphate -> Nicotinamide adenine dinucleotide + sn-Glycerol 3-phosphate  (chloroplast)

4. sn-glycerol-3-phosphate:NADP+ 2-oxidoreductase, EC 1.1.1.94
   Nicotinamide adenine dinucleotide phosphate + sn-Glycerol 3-phosphate -> Nicotinamide adenine dinucleotide phosphate - reduced + H+, proton + glycerone phosphate  (chloroplast)
   Note: Evidence and GPR from Uniprot or BRENDA